Path2Models BMID000000141933: Zeatin biosynthesis
Organism: Escherichia coli O17:K52:H18 (strain UMN026 / ExPEC)
1 reaction and 1 gene.
The model assigns no subsystems; reactions are grouped by the KEGG pathway of their KEGG reaction, so a group may be only a fragment of its pathway. Arrows are two-way because the pipeline did not curate directions.

1. delta2-isopentenyl-diphosphate:tRNA isopentenyltransferase (MNXR59223_i), EC 2.5.1.75, 2.5.1.8
   Dimethylallyl diphosphate + polynucleotide <-> diphosphate(3-) + tRNA containing 6-isopentenyladenosine  (intracellular)
   Genes: ECUMN_4704